"'Nostoc azollae' 0708" (bernardnguyen/RetSynth): Glycerophospholipid metabolism
Organism: 'Nostoc azollae' 0708
8 reactions and 7 genes.
The model file names no subsystems; reactions are grouped by the subsystem or pathway that their identifiers have in BiGG, VMH, KEGG or MetaCyc, so a group may be only a fragment of its pathway.

1. sn-Glycero-3-phosphocholine glycerophosphohydrolase (rxn00758_c), EC 3.1.4.2, 3.1.4.46
   H2O + Glycerophosphocholine → H+ + Glycerol-3-phosphate + Choline  (cytosol)
   Genes: 551115_._6_._peg_._5125

2. sn-Glycerol-3-phosphate:NADP+ 2-oxidoreductase (rxn00612_c), EC 1.1.1.94
   NADP + Glycerol-3-phosphate ⇌ NADPH + H+ + Glycerone-phosphate  (cytosol)
   Genes: 551115_._6_._peg_._773 or 551115_._6_._peg_._773

3. sn-Glycerol-3-phosphate:NAD+ 2-oxidoreductase (rxn00611_c), EC 1.1.1.8, 1.1.1.94
   NAD + Glycerol-3-phosphate ⇌ NADH + H+ + Glycerone-phosphate  (cytosol)
   Genes: 551115_._6_._peg_._773 or 551115_._6_._peg_._773

4. sn-Glycero-3-phosphoethanolamine glycerophosphohydrolase (rxn01073_c), EC 3.1.4.2, 3.1.4.46
   H2O + Glycerophosphoethanolamine ⇌ H+ + Glycerol-3-phosphate + Aminoethanol  (cytosol)
   Genes: 551115_._6_._peg_._5125

5. ethanolamine ammonia-lyase (acetaldehyde-forming) (rxn00539_c), EC 4.3.1.7
   Aminoethanol → NH3 + Acetaldehyde  (cytosol)
   Genes: 551115_._6_._peg_._2760

6. Phosphatidylcholine:sterol O-acyltransferase (rxn06098_c), EC 2.3.1.43
   Sterol + Lecithin ⇌ 2-Lysolecithin + Steryl ester  (cytosol)
   Genes: 551115_._6_._peg_._3290

7. CTP:ethanolamine-phosphate cytidylyltransferase (rxn01479_c), EC 2.7.7.14
   CTP + Phosphoethanolamine ⇌ PPi + CDPethanolamine  (cytosol)
   Genes: 551115_._6_._peg_._1100 or 551115_._6_._peg_._4225

8. Geranylgeranyl diphosphate:sn-3-O-(geranylgeranyl)glycerol 1-phosphate geranylgeranyltransferase (rxn03114_c), EC 2.5.1.42
   Geranylgeranyl diphosphate + sn-3-O-(Geranylgeranyl)glycerol 1-phosphate ⇌ PPi + H+ + 2,3-Bis-O-(geranylgeranyl)glycerol 1-phosphate  (cytosol)
   Genes: 551115_._6_._peg_._2012